One subsystem of AGORA2 Parabacteroides distasonis CL03T12C09, a genome-scale metabolic model of Parabacteroides distasonis CL03T12C09, version 2.01: 6 reactions and 28 genes.
Reactions are grouped by the subsystem they have in other AGORA2 strains.

1. N-Acetyl-D-galactosaminyl-(N-acetylneuraminyl)-D-galactosyl-D-glucosylceramide Hydrolase
   N-Acetyl-D-galactosaminyl-1,4-beta-N-acetylneuraminyl-2,3-alpha-D- galactosyl-1,4-beta-D-glucosylceramide + H2O <-> N-acetylneuraminate + GA2  (cytoplasm)
   Genes: HMPREF1075_RS10335 or WP_005857964.1 or WP_005860283.1 or WP_005860284.1 or HMPREF1075_RS07180 or HMPREF1075_RS16375 or HMPREF1075_RS10340 or HMPREF1075_RS00085 or WP_005857961.1 or WP_005857963.1

2. (N-Acetylneuraminyl)-D-galactosyl-D-glucosylceramide hydrolase
   beta-D-Galactosyl-1,4-beta-D-glucosylceramide + N-acetylneuraminate <-> alpha-N-acetylneuraminosyl-(2->3)-beta-D-galactosyl-(1->4)-beta-D-glucosylceramide(1-) + H2O  (cytoplasm)
   Genes: WP_005857964.1 or HMPREF1075_RS10335 or WP_005860283.1 or HMPREF1075_RS07180 or WP_005860284.1 or HMPREF1075_RS16375 or HMPREF1075_RS10340 or WP_005857961.1 or WP_005857963.1 or HMPREF1075_RS00085

3. beta-D-Galactosyl-1,4-beta-D-glucosylceramide galactohydrolase
   beta-D-Galactosyl-1,4-beta-D-glucosylceramide + H2O <-> D-Galactose + D-glucosyl-N-acylsphingosine  (cytoplasm)
   Genes: HMPREF1075_RS05275 or HMPREF1075_RS16295 or HMPREF1075_RS20195 or WP_005857161.1 or WP_005854644.1 or HMPREF1075_RS16270 or WP_005861728.1 or HMPREF1075_RS16380 or HMPREF1075_RS06075 or WP_036628908.1 or HMPREF1075_RS02200 or HMPREF1075_RS04500 or HMPREF1075_RS08295 or WP_005855578.1

4. beta-D-Galactosyl-1,4-beta-D-glucosylceramide galactohydrolase
   beta-D-Galactosyl-1,4-beta-D-glucosylceramide + H2O <-> beta D-Galactose + D-glucosyl-N-acylsphingosine  (cytoplasm)
   Genes: HMPREF1075_RS05275 or HMPREF1075_RS16295 or HMPREF1075_RS20195 or WP_005857161.1 or WP_005854644.1 or HMPREF1075_RS16270 or HMPREF1075_RS16380 or WP_005861728.1 or HMPREF1075_RS06075 or HMPREF1075_RS02200 or WP_036628908.1 or HMPREF1075_RS04500 or WP_005855578.1 or HMPREF1075_RS08295

5. Sphingomyelin Phosphodiesterase, EC 3.1.4.12
   H2O + sphingomyelin betaine -> choline phosphate(1-) + N-acylsphingosine + H+  (cytoplasm)
   Genes: HMPREF1075_RS03195 or WP_005856204.1 or HMPREF1075_RS05995 or WP_005855046.1

6. Sialidase, Cytosol (Neu2)
   N-acetylneuraminosyl-D-galactosyl-N-acetyl-D-galactosaminyl-(N-acetylneuraminosyl)-D-galactosyl-D-glucosylceramide dianion + H2O -> N-acetylneuraminate + ganglioside GM1  (cytoplasm)
   Genes: WP_005860284.1 or HMPREF1075_RS07180 or WP_005860283.1 or WP_005857964.1 or HMPREF1075_RS10335 or WP_005857961.1 or WP_005857963.1 or HMPREF1075_RS00085 or HMPREF1075_RS10340 or HMPREF1075_RS16375

Genes: HMPREF1075_RS10335, WP_005857964.1, WP_005860283.1, WP_005860284.1, HMPREF1075_RS07180, HMPREF1075_RS16375, HMPREF1075_RS10340, HMPREF1075_RS00085, WP_005857961.1, WP_005857963.1, HMPREF1075_RS05275, HMPREF1075_RS16295, HMPREF1075_RS20195, WP_005857161.1, WP_005854644.1, HMPREF1075_RS16270, WP_005861728.1, HMPREF1075_RS16380, HMPREF1075_RS06075, WP_036628908.1, HMPREF1075_RS02200, HMPREF1075_RS04500, HMPREF1075_RS08295, WP_005855578.1, HMPREF1075_RS03195, WP_005856204.1, HMPREF1075_RS05995, WP_005855046.1

Subsystem: Sphingolipid metabolism